ecoli_k12_genome (kshitijtandon/fisabio-gapseq-workshop): methylerythritol phosphate pathway II
Organism: an organism or community that the file does not name
13 reactions and 8 genes.

reaction | equation | compartment | EC | gene rule | PMID
rxn03907_c0: CTP: 2-C-Methyl-D-erythritol 4-phosphate cytidylyltransferase | CTP + 2-C-methyl-D-erythritol4-phosphate ⇌ PPi + 4--cytidine5-diphospho-2-C-methyl-D-erythritol | cytosol | 2.7.7.60 | NP_417227.1 | -
rxn03908_c0: ATP:4-(Cytidine 5'-diphospho)-2-C-methyl-D-erythritol 2-phosphotransferase | ATP + 4--cytidine5-diphospho-2-C-methyl-D-erythritol → H+ + ADP + 2-phospho-4--cytidine5-diphospho-2-C-methyl-D-erythritol | cytosol | 2.7.1.148 | NP_415726.1 | -
rxn03910_c0: 2-Phospho-4-(cytidine 5'-diphospho)-2-C-methyl-D-erythritol CMP-lyase (cyclizing) | 2-phospho-4--cytidine5-diphospho-2-C-methyl-D-erythritol → CMP + 2-C-methyl-D-erythritol2-4-cyclodiphosphate | cytosol | 4.6.1.12 | NP_417226.1 | -
rxn06991_c0: (E)-4-hydroxy-3-methylbut-2-en-1-yl-diphosphate:protein-disulfide | 2-C-methyl-D-erythritol2-4-cyclodiphosphate + Protein dithiol → H2O + 1-Hydroxy-2-methyl-2-butenyl 4-diphosphate + Protein disulfide | cytosol | 1.17.7.1, 1.17.4.3 | NP_417010.1 | -
rxn04113_c0: isopentenyl-diphosphate:NAD(P)+ oxidoreductase | H+ + NADPH + 1-Hydroxy-2-methyl-2-butenyl 4-diphosphate → H2O + NADP + Isopentenyldiphosphate | cytosol | 1.17.7.4, 1.17.1.2 | NP_414570.1 | -
rxn00830_c0: Isopentenyl-diphosphate delta3-delta2-isomerase | Isopentenyldiphosphate ⇌ DMAPP | cytosol | 5.3.3.2 | NP_417365.1 | -
rxn08352_c0: 1-hydroxy-2-methyl-2-(E)-butenyl 4-diphosphate reductase (dmpp) | H2O + NAD + DMAPP → H+ + NADH + 1-Hydroxy-2-methyl-2-butenyl 4-diphosphate | cytosol | 1.17.7.4, 1.17.1.2 | NP_414570.1 | -
rxn04996_c0: dimethyallyl diphosphate:NADP+ oxidoreductase | H+ + NADPH + 1-Hydroxy-2-methyl-2-butenyl 4-diphosphate → H2O + NADP + DMAPP | cytosol | 1.17.7.4, 1.17.1.2 | NP_414570.1 | -
rxn08756_c0: isopentenyl-diphosphate:NAD+ oxidoreductase | H+ + NADH + 1-Hydroxy-2-methyl-2-butenyl 4-diphosphate → H2O + NAD + Isopentenyldiphosphate | cytosol | 1.17.7.4, 1.17.1.2 | NP_414570.1 | -
rxn26477_c0: (E)-4-hydroxy-3-methylbut-2-enyl-diphosphate synthase | 2 H+ + 2-C-methyl-D-erythritol2-4-cyclodiphosphate + 2 Reducedferredoxin → H2O + 1-Hydroxy-2-methyl-2-butenyl 4-diphosphate + 2 Oxidizedferredoxin | cytosol | 1.17.7.3 | NP_417010.1 | -
rxn03909_c0: 1-Deoxy-D-xylulose-5-phosphate pyruvate-lyase (carboxylating) | H+ + Pyruvate + Glyceraldehyde3-phosphate → CO2 + 1-deoxy-D-xylulose5-phosphate | cytosol | 2.2.1.7, 4.1.3.37 | NP_414954.1 | -
rxn03958_c0: 1-Deoxy-D-xylulose-5-phosphate isomeroreductase | NADP + 2-C-methyl-D-erythritol4-phosphate ⇌ H+ + NADPH + 1-deoxy-D-xylulose5-phosphate | cytosol | 1.1.1.267 | NP_414715.1 | -
rxn13773_c0: Isopentenyl phosphate isomerase | Isopentenyl phosphate ⇌ DMAP | cytosol | 5.3.3.2 | NP_417365.1 | -

Genes: NP_417365.1, NP_417227.1, NP_415726.1, NP_414954.1, NP_417226.1, NP_414715.1, NP_414570.1, NP_417010.1